jasmonic acid biosynthesis in an organism or community that the file does not name
Subsystem of filtered-Reactions.tbl (DriesClose/Validation-PaRMMoSaHN), a genome-scale metabolic model of an organism or community that the file does not name. It holds 19 reactions and 2 genes.

reaction | equation | compartment | EC | gene rule | PMID
Succinyl-CoA:acetyl-CoA C-acyltransferase | CoA + 3-Oxoadipyl-CoA → Acetyl-CoA + Succinyl-CoA | cytosol | 2.3.1.9, 2.3.1.16 | MAHDIM_08525 or MAHDIM_10125 | -
acetyl-CoA:propanoyl-CoA 2-C-acetyltransferase | Acetyl-CoA + Propionyl-CoA ⇌ CoA + 2-Methylacetoacetyl-CoA | cytosol | 2.3.1.9, 2.3.1.16 | MAHDIM_08525 or MAHDIM_10125 | -
butanoyl-CoA:acetyl-CoA C-butanoyltransferase | Acetyl-CoA + Butyryl-CoA ⇌ CoA + 3-Oxohexanoyl-CoA | cytosol | 2.3.1.9, 2.3.1.16 | MAHDIM_08525 or MAHDIM_10125 | -
Octanoyl-CoA:acetyl-CoA C-acyltransferase | Acetyl-CoA + Octanoyl-CoA ⇌ CoA + 3-Oxodecanoyl-CoA | cytosol | 2.3.1.9, 2.3.1.16 | MAHDIM_08525 or MAHDIM_10125 | -
myristoyl-CoA:acetylCoA C-myristoyltransferase | Acetyl-CoA + Myristoyl-CoA ⇌ CoA + 3-Oxopalmitoyl-CoA | cytosol | 2.3.1.9, 2.3.1.16 | MAHDIM_08525 or MAHDIM_10125 | -
Decanoyl-CoA:acetyl-CoA C-acyltransferase | Acetyl-CoA + Decanoyl-CoA ⇌ CoA + 3-Oxododecanoyl-CoA | cytosol | 2.3.1.9, 2.3.1.16 | MAHDIM_08525 or MAHDIM_10125 | -
Hexanoyl-CoA:acetyl-CoA C-acyltransferase | Acetyl-CoA + Hexanoyl-CoA ⇌ CoA + 3-Oxooctanoyl-CoA | cytosol | 2.3.1.9, 2.3.1.16 | MAHDIM_08525 or MAHDIM_10125 | -
rxn03796 | CoA + Benzoyl acetyl-CoA ⇌ H+ + Acetyl-CoA + Benzoyl-CoA | cytosol | 2.3.1.9, 2.3.1.16 | MAHDIM_08525 or MAHDIM_10125 | -
Acyl-CoA:acetyl-CoA C-acyltransferase | Acetyl-CoA + Acyl-CoA ⇌ CoA + 3-Oxoacyl-CoA | cytosol | 2.3.1.9, 2.3.1.16 | MAHDIM_08525 or MAHDIM_10125 | -
Lauroyl-CoA:acetyl-CoA C-acyltransferase | Acetyl-CoA + Lauroyl-CoA ⇌ CoA + 3-Oxotetradecanoyl-CoA | cytosol | 2.3.1.9, 2.3.1.16 | MAHDIM_08525 or MAHDIM_10125 | -
rxn07681 | Acetyl-CoA + OPC6-CoA ⇌ CoA + 3-Oxo-OPC8-CoA | cytosol | 2.3.1.9, 2.3.1.16 | MAHDIM_08525 or MAHDIM_10125 | -
rxn07685 | Acetyl-CoA + OPC4-CoA ⇌ CoA + 3-Oxo-OPC6-CoA | cytosol | 2.3.1.9, 2.3.1.16 | MAHDIM_08525 or MAHDIM_10125 | -
rxn07689 | Acetyl-CoA + (+)-7-Isojasmonic acid CoA ⇌ CoA + 3-Oxo-OPC4-CoA | cytosol | 2.3.1.9, 2.3.1.16 | MAHDIM_08525 or MAHDIM_10125 | -
rxn07727 | Acetyl-CoA + (4Z,7Z,10Z,13Z,16Z,19Z)-Docosahexaenoyl-CoA ⇌ CoA + (6Z,9Z,12Z,15Z,18Z,21Z)-3-Oxotetracosahexa-6,9,12,15,18,21-enoyl-CoA | cytosol | 2.3.1.9, 2.3.1.16 | MAHDIM_08525 or MAHDIM_10125 | -
rxn07743 | Acetyl-CoA + (4Z,7Z,10Z,13Z,16Z)-Docosapentaenoyl-CoA ⇌ CoA + (6Z,9Z,12Z,15Z,18Z)-3-Oxotetracosapenta-6,9,12,15,18-enoyl-CoA | cytosol | 2.3.1.9, 2.3.1.16 | MAHDIM_08525 or MAHDIM_10125 | -
7-methyl-3-oxo-6-octenoyl-CoA:acetyl-CoA C-acyltransferase | CoA + 7-Methyl-3-oxo-6-octenoyl-CoA ⇌ Acetyl-CoA + 5-Methylhex-4-enoyl-CoA | cytosol | 2.3.1.9, 2.3.1.16 | MAHDIM_08525 or MAHDIM_10125 | -
3-methylcrotonyl-CoA:acetyl-CoA C-acyltransferase | CoA + 5-Methyl-3-oxo-4-hexenoyl-CoA ⇌ H+ + Acetyl-CoA + Dimethylacryloyl-CoA | cytosol | 2.3.1.9, 2.3.1.16 | MAHDIM_08525 or MAHDIM_10125 | -
acetyl-CoA C-acyltransferase, putative / 3-ketoacyl-CoA thiolase, putative | CoA + 3alpha,7alpha-Dihydroxy-5beta-24-oxocholestanoyl-CoA → Propionyl-CoA + Chenodeoxyglycocholoyl-CoA | cytosol | 2.3.1.9, 2.3.1.16 | MAHDIM_08525 or MAHDIM_10125 | -
3-ketoacyl-CoA thiolase | CoA + 3-Oxostearoyl-CoA → H+ + Acetyl-CoA + Palmitoyl-CoA | cytosol | 2.3.1.9, 2.3.1.16 | MAHDIM_08525 or MAHDIM_10125 | -